# Cardiolipin Biosynthesis CL(20:4(5Z,8Z,11Z,14Z)/18:0/22:5(7Z,10Z,13Z,16Z,19Z)/20:5(5Z,8Z,11Z,14Z,17Z)) (SMP0319006)

Organism: Mus musculus
Category: Metabolite Pathway / Metabolic

## Description
Cardiolipin (CL) is an important component of the inner mitochondrial membrane where it constitutes about 20% of the total lipid composition. It is essential for the optimal function of numerous enzymes that are involved in mitochondrial energy metabolism (Wikipedia). Cardiolipin biosynthesis occurs mainly in the mitochondria, but there also exists an alternative synthesis route for CDP-diacylglycerol that takes place in the endoplasmic reticulum. This second route may supplement this pathway. All membrane-localized enzymes are coloured dark green in the image. First, dihydroxyacetone phosphate (or glycerone phosphate) from glycolysis is used by the cytosolic enzyme glycerol-3-phosphate dehydrogenase [NAD(+)] to synthesize sn-glycerol 3-phosphate. Second, the mitochondrial outer membrane enzyme glycerol-3-phosphate acyltransferase esterifies an acyl-group to the sn-1 position of sn-glycerol 3-phosphate to form 1-acyl-sn-glycerol 3-phosphate (lysophosphatidic acid or LPA). Third, the enzyme 1-acyl-sn-glycerol-3-phosphate acyltransferase converts LPA into phosphatidic acid (PA or 1,2-diacyl-sn-glycerol 3-phosphate) by esterifying an acyl-group to the sn-2 position of the glycerol backbone. PA is then transferred to the inner mitochondrial membrane to continue cardiolipin synthesis. Fourth, magnesium-dependent phosphatidate cytidylyltransferase catalyzes the conversion of PA into CDP-diacylglycerol. Fifth, CDP-diacylglycerol--glycerol-3-phosphate 3-phosphatidyltransferase synthesizes phosphatidylglycerophosphate (PGP). Sixth, phosphatidylglycerophosphatase and protein-tyrosine phosphatase dephosphorylates PGP to form phosphatidylglycerol (PG). Last, cardiolipin synthase catalyzes the synthesis of cardiolipin by transferring a phosphatidyl group from a second CDP-diacylglycerol to PG. It requires a divalent metal cation cofactor.

## Reactions among these elements
1. Dihydroxyacetone phosphate + NADH => Glycerol 3-phosphate + NAD; enzyme: Glycerol-3-phosphate dehydrogenase [NAD(+)], cytoplasmic (Gpd1)
2. Arachidonyl-CoA + Glycerol 3-phosphate => Coenzyme A + LysoPA(20:4(5Z,8Z,11Z,14Z)/0:0); enzyme: Glycerol-3-phosphate acyltransferase (Gpam)
3. LysoPA(20:4(5Z,8Z,11Z,14Z)/0:0) + Stearoyl-CoA => PA(20:4(5Z,8Z,11Z,14Z)/18:0) + Coenzyme A; enzyme: 1-Acyl-sn-glycerol-3-phosphate acyltransferase epsilon (Agpat5)
4. Cytidine triphosphate + PA(20:4(5Z,8Z,11Z,14Z)/18:0) => Pyrophosphate + CDP-DG(20:4(5Z,8Z,11Z,14Z)/18:0); enzyme: Phosphatidate cytidylyltransferase 2 (Cds2)
5. CDP-DG(20:4(5Z,8Z,11Z,14Z)/18:0) + Glycerol 3-phosphate => PGP(20:4(5Z,8Z,11Z,14Z)/18:0) + Cytidine monophosphate; enzyme: CDP-diacylglycerol--glycerol-3-phosphate 3-phosphatidyltransferase, mitochondrial (Pgs1)

## Proteins
Glycerol-3-phosphate dehydrogenase [NAD(+)], cytoplasmic (Gpd1, P13707); Glycerol-3-phosphate dehydrogenase [NAD(+)], cytoplasmic (Gpd1, Q5DTS5); 1-Acyl-sn-glycerol-3-phosphate acyltransferase epsilon (Agpat5, Q9D1E8); 1-acyl-sn-glycerol-3-phosphate acyltransferase epsilon (Agpat5, Q8CGN6); Phosphatidate cytidylyltransferase 2 (Cds2, Q99L43); Phosphatidate cytidylyltransferase 2 (Cds2, Q6NSU1); CDP-diacylglycerol--glycerol-3-phosphate 3-phosphatidyltransferase, mitochondrial (Pgs1, Q8BHF7); CDP-diacylglycerol--glycerol-3-phosphate 3-phosphatidyltransferase, mitochondrial (Pgs1, Q8R4R7); Phosphatidylglycerophosphatase and protein-tyrosine phosphatase 1 (Ptpmt1, Q66GT5); Phosphatidylglycerophosphatase and protein-tyrosine phosphatase 1 (Ptpmt1, Q9D622); Glycerol-3-phosphate acyltransferase; Cardiolipin synthase

## Genes in the diagram
Gpam, Crls1

## Metabolites
Arachidonyl-CoA; CDP-DG(20:4(5Z,8Z,11Z,14Z)/18:0); Coenzyme A; Cytidine monophosphate; Cytidine triphosphate; Dihydroxyacetone phosphate; Glycerol 3-phosphate; Hydrogen Ion; LysoPA(20:4(5Z,8Z,11Z,14Z)/0:0); NAD; NADH; PA(20:4(5Z,8Z,11Z,14Z)/18:0); PG(16:0/16:0); PGP(20:4(5Z,8Z,11Z,14Z)/18:0); Phosphate; Pyrophosphate; Stearoyl-CoA; Water

## References
PMID 3027100, PMID 3755721, PMID 3015943, PMID 1721057, PMID 16682971, PMID 16141072